Lactobacillus casei CRF28 (Tjmoutinho/Lactobacillus): Pentose and glucuronate interconversions
Organism: Lacticaseibacillus casei CRF28
10 reactions and 13 genes.
The model file names no subsystems; reactions are grouped by the subsystem or pathway that their identifiers have in BiGG, VMH, KEGG or MetaCyc, so a group may be only a fragment of its pathway.

1. L-ribulose-5-phosphate 4-epimerase, EC 5.1.3.4
   L-ribulose-5-phosphate ⇌ D-Xylulose5-phosphate  (cytosol)
   Genes: 1051654_._3_._peg_._2884

2. ATP:D-xylulose 5-phosphotransferase, EC 2.7.1.17
   ATP + D-Lyxulose ⇌ ADP + H+ + D-Xylulose5-phosphate  (cytosol)
   Genes: 1051654_._3_._peg_._2914

3. ATP:D-ribulose 5-phosphotransferase, EC 2.7.1.16, 2.7.1.47
   ATP + D-Ribulose ⇌ ADP + H+ + D-Ribulose5-phosphate  (cytosol)
   Genes: 1051654_._3_._peg_._204

4. D-xylose aldose-ketose-isomerase, EC 5.3.1.5
   Xylose ⇌ D-Lyxulose  (cytosol)
   Genes: 1051654_._3_._peg_._1039 or 1051654_._3_._peg_._2063

5. UTP:alpha-D-glucose-1-phosphate uridylyltransferase, EC 2.7.7.9
   UTP + Glucose-1-phosphate ⇌ PPi + UDP-glucose  (cytosol)
   Genes: 1051654_._3_._peg_._1035

6. rxn05122, EC 3.2.1.67
   H2O + Digalacturonate ⇌ 2 D-Galacturonate  (cytosol)
   Genes: 1051654_._3_._peg_._862

7. L-ribulose-5-phosphate 3-epimerase, EC 5.-.-.-, 5.1.3.1, 5.1.3.22
   L-ribulose-5-phosphate ⇌ L-Xylulose 5-phosphate  (cytosol)
   Genes: 1051654_._3_._peg_._1888 or 1051654_._3_._peg_._555

8. L-Arabitol:NADP+ 1-oxidoreductase, EC 1.1.1.21
   NADP + L-Lyxitol ⇌ NADPH + H+ + L-Arabinose  (cytosol)
   Genes: 1051654_._3_._peg_._1731

9. L-Arabinose aldose-ketose-isomerase, EC 5.3.1.4
   L-Arabinose ⇌ L-Ribulose  (cytosol)
   Genes: 1051654_._3_._peg_._171

10. L-xylulose 1-phosphate glycolaldehyde-lyase (glycerone-phosphate-forming), EC 4.1.2.19
   L-Xylulose 1-phosphate ⇌ Glycerone-phosphate + Glycolaldehyde  (cytosol)
   Genes: 1051654_._3_._peg_._139 or 1051654_._3_._peg_._2904